# 2-Oxocarboxylic acid metabolism - Faecalibacterium wellingii
KEGG pathway fah01210
Organism: Faecalibacterium wellingii (Prokaryotes > Bacteria > Clostridia > Faecalibacterium)
Derived from the reference map by orthology, which does not show that the pathway is active here.
Only part of this genome's gene assignments is listed here.
Class: Pathway map

Valine/isoleucine biosynthesis, pyruvate => valine / 2-oxobutanoate => isoleucine (module M00019, complete in this genome)
Step 1: Pyruvate => (S)-2-Acetolactate. (S)-2-Acetolactate + CO2 <=> 2 Pyruvate (R00226, EC 2.2.1.6). Catalysed by acetolactate synthase I/II/III large subunit: ilvB (MTP37_02510); acetolactate synthase I/III small subunit: ilvN (MTP37_02515).
Step 2: (S)-2-Acetolactate <=> 3-Hydroxy-3-methyl-2-oxobutanoic acid (R05071, EC 1.1.1.86). Catalysed by ketol-acid reductoisomerase: ilvC (MTP37_02520).
Step 3: 3-Hydroxy-3-methyl-2-oxobutanoic acid => (R)-2,3-Dihydroxy-3-methylbutanoate. (R)-2,3-Dihydroxy-3-methylbutanoate + NADP+ <=> 3-Hydroxy-3-methyl-2-oxobutanoic acid + NADPH + H+ (R04440, EC 1.1.1.86). Catalysed by ketol-acid reductoisomerase: ilvC.
* Alternative to steps 2-3: (S)-2-Acetolactate => (R)-2,3-Dihydroxy-3-methylbutanoate. (R)-2,3-Dihydroxy-3-methylbutanoate + NADP+ <=> (S)-2-Acetolactate + NADPH + H+ (R04439, EC 1.1.1.86). Catalysed by ketol-acid reductoisomerase: ilvC.
Step 4: (R)-2,3-Dihydroxy-3-methylbutanoate => 3-Methyl-2-oxobutanoic acid. Reaction R04441.
Step 5: 3-Methyl-2-oxobutanoic acid <=> L-Valine. Reaction R01214.
Step 6: New starting compound: 2-Oxobutanoate => (S)-2-Aceto-2-hydroxybutanoate. Pyruvate + 2-Oxobutanoate <=> (S)-2-Aceto-2-hydroxybutanoate + CO2 (R08648, EC 2.2.1.6). Catalysed by acetolactate synthase I/II/III large subunit: ilvB; acetolactate synthase I/III small subunit: ilvN.
Step 7: (S)-2-Aceto-2-hydroxybutanoate <=> (R)-3-Hydroxy-3-methyl-2-oxopentanoate (R05069, EC 1.1.1.86). Catalysed by ketol-acid reductoisomerase: ilvC.
Step 8: (R)-3-Hydroxy-3-methyl-2-oxopentanoate => (R)-2,3-Dihydroxy-3-methylpentanoate. (R)-2,3-Dihydroxy-3-methylpentanoate + NADP+ <=> (R)-3-Hydroxy-3-methyl-2-oxopentanoate + NADPH + H+ (R05068, EC 1.1.1.86). Catalysed by ketol-acid reductoisomerase: ilvC.
Step 9: (R)-2,3-Dihydroxy-3-methylpentanoate => (S)-3-Methyl-2-oxopentanoic acid. Reaction R05070.
Step 10: (S)-3-Methyl-2-oxopentanoic acid <=> L-Isoleucine. Reaction R02199.

Ornithine biosynthesis, glutamate => ornithine (module M00028, complete in this genome)
Step 1: L-Glutamate => N-Acetyl-L-glutamate. Acetyl-CoA + L-Glutamate <=> CoA + N-Acetyl-L-glutamate (R00259, EC 2.3.1.1). Catalysed by glutamate N-acetyltransferase / amino-acid N-acetyltransferase: argJ (MTP37_00460).
Step 2: N-Acetyl-L-glutamate => N-Acetyl-L-glutamate 5-phosphate. ATP + N-Acetyl-L-glutamate <=> ADP + N-Acetyl-L-glutamate 5-phosphate (R02649, EC 2.7.2.8). Catalysed by acetylglutamate kinase: argB (MTP37_00465).
Step 3: N-Acetyl-L-glutamate 5-phosphate => N-Acetyl-L-glutamate 5-semialdehyde. N-Acetyl-L-glutamate 5-semialdehyde + Orthophosphate + NADP+ <=> N-Acetyl-L-glutamate 5-phosphate + NADPH + H+ (R03443, EC 1.2.1.38). Catalysed by N-acetyl-gamma-glutamyl-phosphate reductase: argC (MTP37_00455).
Step 4: N-Acetyl-L-glutamate 5-semialdehyde => N-Acetylornithine. N-Acetylornithine + 2-Oxoglutarate <=> N-Acetyl-L-glutamate 5-semialdehyde + L-Glutamate (R02283, EC 2.6.1.11). Catalysed by acetylornithine/N-succinyldiaminopimelate aminotransferase: MTP37_00470.
Step 5: N-Acetylornithine => L-Ornithine. N-Acetylornithine + L-Glutamate <=> L-Ornithine + N-Acetyl-L-glutamate (R02282, EC 2.3.1.35). Catalysed by glutamate N-acetyltransferase / amino-acid N-acetyltransferase: argJ.

Leucine biosynthesis, 2-oxoisovalerate => 2-oxoisocaproate (module M00432, complete in this genome)
Step 1: 3-Methyl-2-oxobutanoic acid + Acetyl-CoA => alpha-Isopropylmalate. Reaction R01213.
Step 2: alpha-Isopropylmalate => (2R,3S)-3-Isopropylmalate. alpha-Isopropylmalate <=> 2-Isopropylmaleate + H2O (R03968, EC 4.2.1.33). Catalysed by 3-isopropylmalate/(R)-2-methylmalate dehydratase large subunit: leuC (MTP37_02575); 3-isopropylmalate/(R)-2-methylmalate dehydratase small subunit: leuD (MTP37_02570). Then: (2R,3S)-3-Isopropylmalate <=> 2-Isopropylmaleate + H2O (R04001, EC 4.2.1.33). Catalysed by 3-isopropylmalate/(R)-2-methylmalate dehydratase large subunit: leuC; 3-isopropylmalate/(R)-2-methylmalate dehydratase small subunit: leuD.
Step 3: (2R,3S)-3-Isopropylmalate => 4-Methyl-2-oxopentanoate. (2R,3S)-3-Isopropylmalate + NAD+ <=> (2S)-2-Isopropyl-3-oxosuccinate + NADH + H+ (R04426, EC 1.1.1.85). Catalysed by 3-isopropylmalate dehydrogenase: leuB (MTP37_02565). Then: 4-Methyl-2-oxopentanoate + CO2 <=> (2S)-2-Isopropyl-3-oxosuccinate (R01652). Non-enzymatic.

Isoleucine biosynthesis, pyruvate => 2-oxobutanoate (module M00535, partly present)
Step 1: Pyruvate => (R)-2-Methylmalate. Reaction R07399.
Step 2: (R)-2-Methylmalate => 2-Methylmaleate. (R)-2-Methylmalate <=> 2-Methylmaleate + H2O (R03896, EC 4.2.1.35). Catalysed by 3-isopropylmalate/(R)-2-methylmalate dehydratase large subunit: leuC; 3-isopropylmalate/(R)-2-methylmalate dehydratase small subunit: leuD.
Step 3: 2-Methylmaleate => D-erythro-3-Methylmalate. 2-Methylmaleate + H2O <=> D-erythro-3-Methylmalate (R03898, EC 4.2.1.35). Catalysed by 3-isopropylmalate/(R)-2-methylmalate dehydratase large subunit: leuC; 3-isopropylmalate/(R)-2-methylmalate dehydratase small subunit: leuD.
Step 4: D-erythro-3-Methylmalate => 2-Oxobutanoate. 2-Oxobutanoate + CO2 + NADH + H+ <=> D-erythro-3-Methylmalate + NAD+ (R00994, EC 1.1.1.85). Catalysed by 3-isopropylmalate dehydrogenase: leuB.

Further reactions
* Oxaloacetate + Acetyl-CoA => Citrate. Citrate + CoA <=> Acetyl-CoA + H2O + Oxaloacetate (R00351, EC 2.3.3.5). Catalysed by 2-methylcitrate synthase: MTP37_02075.
* L-Aspartate => 4-Phospho-L-aspartate. ATP + L-Aspartate <=> ADP + 4-Phospho-L-aspartate (R00480, EC 2.7.2.4). Catalysed by aspartate kinase: MTP37_08655.
* 4-Phospho-L-aspartate => L-Aspartate 4-semialdehyde. L-Aspartate 4-semialdehyde + Orthophosphate + NADP+ <=> 4-Phospho-L-aspartate + NADPH + H+ (R02291, EC 1.2.1.11). Catalysed by aspartate-semialdehyde dehydrogenase: asd (MTP37_07045).
* Pyruvate => Acetyl-CoA. 2 Reduced ferredoxin + Acetyl-CoA + CO2 + 2 H+ <=> 2 Oxidized ferredoxin + Pyruvate + CoA (R01196, EC 1.2.7.1). Catalysed by pyruvate-ferredoxin/flavodoxin oxidoreductase: nifJ (MTP37_00085).
* Pyruvate => Acetyl-CoA. Pyruvate + CoA + Oxidized flavodoxin <=> Acetyl-CoA + CO2 + Reduced flavodoxin (R10866, EC 1.2.8.1). Catalysed by pyruvate-ferredoxin/flavodoxin oxidoreductase: nifJ.
* alpha-Isopropylmalate => (2R,3S)-3-Isopropylmalate. (2R,3S)-3-Isopropylmalate <=> alpha-Isopropylmalate (R10170, EC 4.2.1.33). Catalysed by 3-isopropylmalate/(R)-2-methylmalate dehydratase large subunit: leuC; 3-isopropylmalate/(R)-2-methylmalate dehydratase small subunit: leuD.
* (2R,3S)-3-Isopropylmalate => 4-Methyl-2-oxopentanoate. (2R,3S)-3-Isopropylmalate + NAD+ <=> 4-Methyl-2-oxopentanoate + CO2 + NADH + H+ (R10052, EC 1.1.1.85). Catalysed by 3-isopropylmalate dehydrogenase: leuB.
* 2-(2'-Methylthio)ethylmalic acid <=> 3-(2'-Methylthio)ethylmalic acid (R08620, EC 4.2.1.170). Catalysed by 3-isopropylmalate/(R)-2-methylmalate dehydratase large subunit: leuC.
* 2-(3'-Methylthio)propylmalic acid <=> 3-(3'-Methylthio)propylmalic acid (R08624, EC 4.2.1.170). Catalysed by 3-isopropylmalate/(R)-2-methylmalate dehydratase large subunit: leuC.
* 2-(4'-Methylthio)butylmalic acid <=> 3-(4'-Methylthio)butylmalic acid (R08628, EC 4.2.1.170). Catalysed by 3-isopropylmalate/(R)-2-methylmalate dehydratase large subunit: leuC.
* 2-(5'-Methylthio)pentylmalic acid <=> 3-(5'-Methylthio)pentylmalic acid (R08634, EC 4.2.1.170). Catalysed by 3-isopropylmalate/(R)-2-methylmalate dehydratase large subunit: leuC.
* 2-(6'-Methylthio)hexylmalic acid <=> 3-(6'-Methylthio)hexylmalic acid (R08641, EC 4.2.1.170). Catalysed by 3-isopropylmalate/(R)-2-methylmalate dehydratase large subunit: leuC.
* 2-(7'-Methylthio)heptylmalic acid <=> 3-(7'-Methylthio)heptylmalic acid (R08645, EC 4.2.1.170). Catalysed by 3-isopropylmalate/(R)-2-methylmalate dehydratase large subunit: leuC.

Modules complete in this genome
* Valine/isoleucine biosynthesis, pyruvate => valine / 2-oxobutanoate => isoleucine (M00019)
* Ornithine biosynthesis, glutamate => ornithine (M00028)
* Leucine biosynthesis, 2-oxoisovalerate => 2-oxoisocaproate (M00432)
* Pyruvate oxidation, pyruvate => acetyl-CoA (M00307)
